Methylglyoxal Metabolism in an organism or community that the file does not name
Subsystem of P2_C4 (Mvgnu/glyclact), a genome-scale metabolic model of an organism or community that the file does not name. It holds 5 reactions and 15 genes.
The model file names no subsystems; reactions are grouped by the subsystem or pathway that their identifiers have in BiGG, VMH, KEGG or MetaCyc, so a group may be only a fragment of its pathway.

reaction | equation | compartment | EC | gene rule | PMID
MGSA: Methylglyoxal synthase | Dihydroxyacetone phosphate → Methylglyoxal + Phosphate | cytosol | 4.2.3.3 | FAMNLECB_00084 (can also be spontaneous) | -
ALR2: Aldose reductase (methylglyoxal) | H+ + Methylglyoxal + Nicotinamide adenine dinucleotide phosphate - reduced → Acetol cytosol + Nicotinamide adenine dinucleotide phosphate | cytosol | 1.1.1.- | FAMNLECB_00817 or FAMNLECB_00955 or FAMNLECB_01111 or FAMNLECB_01322 or FAMNLECB_02110 or FAMNLECB_02121 or FAMNLECB_02172 or FAMNLECB_02271 or FAMNLECB_02810 or FAMNLECB_03790 | -
LALDO2x: D-Lactaldehyde:NAD+ 1-oxidoreductase | H+ + Methylglyoxal + Nicotinamide adenine dinucleotide - reduced → D-Lactaldehyde + Nicotinamide adenine dinucleotide | cytosol | 1.1.1.78, 1.1.1.79 | FAMNLECB_04413 | -
LGTHL: Lactoylglutathione lyase | Reduced glutathione + Methylglyoxal → (R)-S-Lactoylglutathione | cytosol | 4.4.1.5 | FAMNLECB_01106 or FAMNLECB_01968 | -
GLYOX: Hydroxyacylglutathione hydrolase | H2O + (R)-S-Lactoylglutathione → Reduced glutathione + H+ + D-Lactate | cytosol | 3.1.2.6 | FAMNLECB_00811 | -

Genes: FAMNLECB_00817, FAMNLECB_00955, FAMNLECB_01111, FAMNLECB_01322, FAMNLECB_02110, FAMNLECB_02121, FAMNLECB_02172, FAMNLECB_02271, FAMNLECB_02810, FAMNLECB_03790, FAMNLECB_00811, FAMNLECB_04413, FAMNLECB_01106, FAMNLECB_01968, FAMNLECB_00084